Glycine, serine, alanine, and threonine metabolism in Enterococcus durans ATCC 6056
Subsystem of AGORA2 Enterococcus durans ATCC 6056, a genome-scale metabolic model of Enterococcus durans ATCC 6056, version 2.01. It holds 10 reactions and 12 genes.

reaction | equation | compartment | EC | gene rule | PMID
ASAD: aspartate-semialdehyde dehydrogenase | L-Aspartate 4-semialdehyde + NADP+ + phosphate <=> 4-Phospho-L-aspartate + H+ + NADPH | cytosol | 1.2.1.11 | 1140001.4.1068_2.peg | -
ASPK: aspartate kinase | L-aspartate + ATP <=> 4-Phospho-L-aspartate + ADP | cytosol | 2.7.2.4 | 1140001.4.1069.peg | -
CHOLD: choline dehydrogenase | Choline + NAD+ => betaine aldehyde + H+ + NADH | cytosol | 1.1.1.-, 1.1.1.1 | g.29871.CDS.429 or g.29871.CDS.860 | -
CYSTS2: L-Serine hydro-lyase (adding homocysteine) | Hydrogen sulfide + L-serine => L-cysteine + H2O | cytosol | - | g.29871.CDS.1827 | -
GCCb: glycine cleavage complex | S-Aminomethyldihydrolipoylprotein + 5,6,7,8-Tetrahydrofolate => Dihydrolipolprotein + 5,10-Methylenetetrahydrofolate + Ammonium | cytosol | 2.1.2.10 | (g.29871.CDS.119 and unknown gene) or g.29871.CDS.2114 | -
GCCc: glycine-cleavage complex | Dihydrolipolprotein + NAD+ => H+ + Lipoylprotein + NADH | cytosol | 1.8.1.4 | (unknown gene and g.29871.CDS.119) or (g.29871.CDS.119 and unknown genes | -
GHMT2r: Glycine Hydroxymethyltransferase, Reversible | L-serine + 5,6,7,8-Tetrahydrofolate <=> Glycine + H2O + 5,10-Methylenetetrahydrofolate | cytosol | 2.1.2.1 | 1140001.4.529.peg | -
GLYAT: glycine C-acetyltransferase | Acetyl-CoA + Glycine <=> L-2-amino-3-oxobutanoic acid + CoA | cytosol | 2.3.1.29 | 1140001.4.2373_4.peg or 1140001.4.2374_4.peg | -
PGCDr: 3-Phospho-D-glycerateNAD+ 2-oxidoreductase | 3-Phospho-D-glycerate + NAD+ <=> 3-phosphonatooxypyruvate(3-) + H+ + NADH | cytosol | 1.1.1.95 | 1140001.4.839.peg | -
THRD: L-threonine dehydrogenase | NAD+ + L-threonine => L-2-amino-3-oxobutanoic acid + H+ + NADH | cytosol | 1.1.1.103 | 1140001.4.2372.peg | -